# Cardiolipin Biosynthesis CL(i-14:0/17:0/19:0/a-21:0) (SMP0237440, PW239186)

Organism: Homo sapiens
Category: Metabolite Pathway / Metabolic

## Description
Cardiolipin (CL) is an important component of the inner mitochondrial membrane where it constitutes about 20% of the total lipid composition. It is essential for the optimal function of numerous enzymes that are involved in mitochondrial energy metabolism (Wikipedia). Cardiolipin biosynthesis occurs mainly in the mitochondria, but there also exists an alternative synthesis route for CDP-diacylglycerol that takes place in the endoplasmic reticulum. This second route may supplement this pathway. All membrane-localized enzymes are coloured dark green in the image. First, dihydroxyacetone phosphate (or glycerone phosphate) from glycolysis is used by the cytosolic enzyme glycerol-3-phosphate dehydrogenase [NAD(+)] to synthesize sn-glycerol 3-phosphate. Second, the mitochondrial outer membrane enzyme glycerol-3-phosphate acyltransferase esterifies an acyl-group to the sn-1 position of sn-glycerol 3-phosphate to form 1-acyl-sn-glycerol 3-phosphate (lysophosphatidic acid or LPA). Third, the enzyme 1-acyl-sn-glycerol-3-phosphate acyltransferase converts LPA into phosphatidic acid (PA or 1,2-diacyl-sn-glycerol 3-phosphate) by esterifying an acyl-group to the sn-2 position of the glycerol backbone. PA is then transferred to the inner mitochondrial membrane to continue cardiolipin synthesis. Fourth, magnesium-dependent phosphatidate cytidylyltransferase catalyzes the conversion of PA into CDP-diacylglycerol. Fifth, CDP-diacylglycerol--glycerol-3-phosphate 3-phosphatidyltransferase synthesizes phosphatidylglycerophosphate (PGP). Sixth, phosphatidylglycerophosphatase and protein-tyrosine phosphatase dephosphorylates PGP to form phosphatidylglycerol (PG). Last, cardiolipin synthase catalyzes the synthesis of cardiolipin by transferring a phosphatidyl group from a second CDP-diacylglycerol to PG. It requires a divalent metal cation cofactor.

## Reactions among these elements
1. Dihydroxyacetone phosphate + NADH => Glycerol 3-phosphate + NAD; catalyst: Glycerol-3-phosphate dehydrogenase [NAD(+)], cytoplasmic (GPD1)
2. Isotetradecanoyl-CoA + Glycerol 3-phosphate => Coenzyme A + LysoPA(i-14:0/0:0); catalyst: Glycerol-3-phosphate acyltransferase (GPAM)

## Proteins
Glycerol-3-phosphate dehydrogenase [NAD(+)], cytoplasmic (GPD1, P21695); 1-Acyl-sn-glycerol-3-phosphate acyltransferase epsilon (AGPAT5, Q9NUQ2); Phosphatidate cytidylyltransferase 2 (CDS2, O95674); CDP-diacylglycerol--glycerol-3-phosphate 3-phosphatidyltransferase, mitochondrial (PGS1, Q32NB8); Phosphatidylglycerophosphatase and protein-tyrosine phosphatase 1 (PTPMT1, Q8WUK0); Cardiolipin synthase (CRLS1, Q9UJA2); Glycerol-3-phosphate acyltransferase

## Genes in the diagram
GPAM

## Metabolites
Coenzyme A; Cytidine monophosphate; Cytidine triphosphate; Dihydroxyacetone phosphate; Glycerol 3-phosphate; Heptadecanoyl-CoA; Hydrogen Ion; Isotetradecanoyl-CoA; LysoPA(i-14:0/0:0); NAD; NADH; PG(16:0/16:0); Phosphate; Pyrophosphate; Water

## References
PMID 16678169, PMID 21173190, PMID 22409430, PMID 18238778, PMID 16460752, PMID 24549054, PMID 7772607, PMID 14702039, PMID 17974005